Transport, Outer Membrane Porin in an organism or community that the file does not name
Subsystem of test (bgruening/galaxytools), a genome-scale metabolic model of an organism or community that the file does not name. It holds 16 reactions.
The model file names no subsystems; reactions are grouped by the subsystem or pathway that their identifiers have in BiGG, VMH, KEGG or MetaCyc, so a group may be only a fragment of its pathway.

reaction | equation | compartment | EC | gene rule | PMID
CO2tex: CO2 transport via diffusion (extracellular to periplasm) | CO2 [extracellular space] <-> CO2 [periplasm] | several | - | none (spontaneous) | -
H2Otex: H2O transport via diffusion (extracellular to periplasm) | H2O [extracellular space] <-> H2O [periplasm] | several | - | none (spontaneous) | -
MEOHtex: Methanol transport via diffusion (extracellular to periplasm) | Methanol [extracellular space] <-> Methanol [periplasm] | several | - | none (spontaneous) | -
NH4tex: Ammonia transport via diffusion (extracellular to periplasm) | Ammonium [extracellular space] <-> Ammonium [periplasm] | several | - | none (spontaneous) | -
O2tex: Oxygen transport via diffusion (extracellular to periplasm) | O2 [extracellular space] <-> O2 [periplasm] | several | - | none (spontaneous) | -
Boundary reactions, extracellular space, both ways: L-alanine-D-glutamate-meso-2,6-diaminoheptanedioate; D-Alanyl-D-alanine; L-Aspartate; D-Lactate; Ethanol; L-Glutamate; Glycolate; Hydrogen; Myo-Inositol; L-Lactate; Trehalose.